One subsystem of AGORA2 Staphylococcus aureus subsp aureus CIG1214, a genome-scale metabolic model of Staphylococcus aureus subsp aureus CIG1214, version 2.01: 183 reactions and 148 genes (part 1 of 2).

reaction | equation | compartment | EC | gene rule | PMID
2-Oxobutanoate transport via proton symport, reversible | 2-Oxobutanoate [extracellular space] + proton [extracellular space] <-> 2-Oxobutanoate [cytosol] + proton [cytosol] | several | - | - | -
Acetaldehyde Reversible Transport | Acetaldehyde [extracellular space] <-> Acetaldehyde [cytosol] | several | - | - | -
N-Acetyl-D-glucosamine transport via PEP:Pyr PTS | N-acetyl-D-glucosamine [extracellular space] + Phosphoenolpyruvate [cytosol] -> N-acetyl-D-glucosamine 6-phosphate(2-) [cytosol] + Pyruvate [cytosol] | several | 2.7.1.69 | (DH44_RS07900 or DH44_RS16410) and (DH44_RS07900 or DH44_RS16410) and DH44_RS11595 and unknown gene | -
N-acetylneuraminic acid uptake via ABC transporter | N-acetylneuraminate [extracellular space] + ATP [cytosol] + Water [cytosol] -> N-acetylneuraminate [cytosol] + ADP [cytosol] + proton [cytosol] + hydrogenphosphate [cytosol] | several | - | - | -
R acetoin diffusion | (R)-Acetoin [extracellular space] <-> (R)-Acetoin [cytosol] | several | - | - | -
acetate transporter | Acetate [extracellular space] <-> Acetate [cytosol] | several | - | - | -
Adenosine Transport Cnt3 | Adenosine [extracellular space] + proton [extracellular space] <-> Adenosine [cytosol] + proton [cytosol] | several | - | DH44_RS09410 | -
2-oxoglutarate reversible transport via symport | 2-Oxoglutarate [extracellular space] + proton [extracellular space] <-> 2-Oxoglutarate [cytosol] + proton [cytosol] | several | - | DH44_RS06505 | -
L-alanyl-L-aspartate transport via ABC system | L-alanyl-L-aspartate [extracellular space] + ATP [cytosol] + Water [cytosol] -> ADP [cytosol] + L-alanyl-L-aspartate [cytosol] + proton [cytosol] + hydrogenphosphate [cytosol] | several | - | (DH44_RS18540 or DH44_RS18570) or (DH44_RS18530 or DH44_RS18580) or (DH44_RS18545 or DH44_RS18575) or DH44_RS05345 or (DH44_RS18560 or DH44_RS07735 or DH44_RS18565 or DH44_RS18550) | -
L-alanyl-L-glutamine transport via ABC system | L-alanyl-L-glutamine [extracellular space] + ATP [cytosol] + Water [cytosol] -> ADP [cytosol] + L-alanyl-L-glutamine [cytosol] + proton [cytosol] + hydrogenphosphate [cytosol] | several | - | (DH44_RS18570 or DH44_RS18540) or (DH44_RS18580 or DH44_RS18530) or (DH44_RS18575 or DH44_RS18545) or DH44_RS05345 or (DH44_RS07735 or DH44_RS18560 or DH44_RS18565 or DH44_RS18550) | -
L-alanyl-L-glutamate transport via ABC system | L-alanyl-L-glutamate [extracellular space] + ATP [cytosol] + Water [cytosol] -> ADP [cytosol] + L-alanyl-L-glutamate [cytosol] + proton [cytosol] + hydrogenphosphate [cytosol] | several | - | (DH44_RS18540 or DH44_RS18570) or (DH44_RS18580 or DH44_RS18530) or (DH44_RS18545 or DH44_RS18575) or DH44_RS05345 or (DH44_RS07735 or DH44_RS18560 or DH44_RS18565 or DH44_RS18550) | -
L-alanylglycine transport via ABC system | L-alanylglycine [extracellular space] + ATP [cytosol] + Water [cytosol] -> ADP [cytosol] + L-alanylglycine [cytosol] + proton [cytosol] + hydrogenphosphate [cytosol] | several | - | (DH44_RS18570 or DH44_RS18540) or (DH44_RS18580 or DH44_RS18530) or (DH44_RS18575 or DH44_RS18545) or DH44_RS05345 or (DH44_RS18550 or DH44_RS18565 or DH44_RS07735 or DH44_RS18560) | -
L-alanyl-L-histidine transport via ABC system | L-alanyl-L-histidine [extracellular space] + ATP [cytosol] + Water [cytosol] -> ADP [cytosol] + L-alanyl-L-histidine [cytosol] + proton [cytosol] + hydrogenphosphate [cytosol] | several | - | (DH44_RS18570 or DH44_RS18540) or (DH44_RS18580 or DH44_RS18530) or (DH44_RS18545 or DH44_RS18575) or DH44_RS05345 or (DH44_RS18560 or DH44_RS07735 or DH44_RS18550 or DH44_RS18565) | -
L-alanyl-L-leucine transport via ABC system | L-alanyl-L-leucine [extracellular space] + ATP [cytosol] + Water [cytosol] -> ADP [cytosol] + L-alanyl-L-leucine [cytosol] + proton [cytosol] + hydrogenphosphate [cytosol] | several | - | (DH44_RS18570 or DH44_RS18540) or (DH44_RS18530 or DH44_RS18580) or (DH44_RS18545 or DH44_RS18575) or DH44_RS05345 or (DH44_RS07735 or DH44_RS18560 or DH44_RS18550 or DH44_RS18565) | -
Transport of Alanine via Pat4 | L-alanine [extracellular space] <-> L-alanine [cytosol] | several | - | 931435.3.277.peg or 931435.3.2432.peg | -
L-alanyl-L-threonine transport via ABC system | L-alanyl-L-threonine [extracellular space] + ATP [cytosol] + Water [cytosol] -> ADP [cytosol] + L-alanyl-L-threonine [cytosol] + proton [cytosol] + hydrogenphosphate [cytosol] | several | - | (DH44_RS18540 or DH44_RS18570) or (DH44_RS18530 or DH44_RS18580) or (DH44_RS18545 or DH44_RS18575) or DH44_RS05345 or (DH44_RS18565 or DH44_RS18550 or DH44_RS18560 or DH44_RS07735) | -
L-alanine transport in via proton symport | L-alanine [extracellular space] + proton [extracellular space] -> L-alanine [cytosol] + proton [cytosol] | several | - | DH44_RS14145 | -
Alanine-Sodium Symporter | L-alanine [extracellular space] + Sodium [extracellular space] -> L-alanine [cytosol] + Sodium [cytosol] | several | - | DH44_RS11210 | -
arbutin transport via PEP:Pyr PTS | Arbutin [extracellular space] + Phosphoenolpyruvate [cytosol] -> Arbutin 6-phosphate [cytosol] + Pyruvate [cytosol] | several | - | unknown genes and DH44_RS11595 and unknown gene | -
L-arabinose transport via ABC system | L-arabinose [extracellular space] + ATP [cytosol] + Water [cytosol] -> ADP [cytosol] + L-arabinose [cytosol] + proton [cytosol] + hydrogenphosphate [cytosol] | several | 3.6.3.17 | DH44_RS07600 | -
arsenobetaine transport in via ABC system | Arsenobetaine [extracellular space] + ATP [cytosol] + Water [cytosol] -> ADP [cytosol] + Arsenobetaine [cytosol] + proton [cytosol] + hydrogenphosphate [cytosol] | several | - | unknown genes and DH44_RS10620 | -
arsenobetaine transport in via proton symport | Arsenobetaine [extracellular space] + proton [extracellular space] <-> Arsenobetaine [cytosol] + proton [cytosol] | several | - | DH44_RS03840 or DH44_RS14105 | -
arsenite transport via diffusion | arsenite [extracellular space] <-> arsenite [cytosol] | several | - | DH44_RS10235 or DH44_RS16685 | -
Arsenate transport via permease | arsenate [extracellular space] <-> arsenate [cytosol] | several | - | DH44_RS16685 or DH44_RS10235 | -
L-aspartate transport via ABC system | L-aspartate [extracellular space] + ATP [cytosol] + Water [cytosol] -> ADP [cytosol] + L-aspartate [cytosol] + proton [cytosol] + hydrogenphosphate [cytosol] | several | 3.6.3.21 | unknown genes and DH44_RS14275 | -
L-aspartate reversible transport via proton symport | L-aspartate [extracellular space] + proton [extracellular space] <-> L-aspartate [cytosol] + proton [cytosol] | several | - | DH44_RS04885 | -
Biotin transport via ABC system | ATP [cytosol] + Biotin [extracellular space] + Water [cytosol] -> ADP [cytosol] + Biotin [cytosol] + proton [cytosol] + hydrogenphosphate [cytosol] | several | - | - | -
Benzamide transport via proton symport | Benzamide [extracellular space] + proton [extracellular space] <-> Benzamide [cytosol] + proton [cytosol] | several | - | - | -
beta-glucuronidase reaction product export Benzoate | benzoate [cytosol] -> benzoate [extracellular space] | several | - | - | -
Calcium transport via proton antiport, irreversible | calcium(2+) [extracellular space] + proton [cytosol] -> calcium(2+) [cytosol] + proton [extracellular space] | several | - | - | -
cadmium transport out via ABC system | ATP [cytosol] + Cadmium [cytosol] + Water [cytosol] -> ADP [cytosol] + Cadmium [extracellular space] + proton [cytosol] + hydrogenphosphate [cytosol] | several | 3.6.3.3, 3.6.3.46 | DH44_RS05785 or DH44_RS10345 | -
L-cysteinylglycine transport via ABC system | ATP [cytosol] + L-cysteinylglycine [extracellular space] + Water [cytosol] -> ADP [cytosol] + L-cysteinylglycine [cytosol] + proton [cytosol] + hydrogenphosphate [cytosol] | several | - | (DH44_RS18540 or DH44_RS18570) or (DH44_RS18530 or DH44_RS18580) or (DH44_RS18545 or DH44_RS18575) or DH44_RS05345 or (DH44_RS07735 or DH44_RS18560 or DH44_RS18565 or DH44_RS18550) | -
choline transport via ABC system | ATP [cytosol] + Choline [extracellular space] + Water [cytosol] -> ADP [cytosol] + Choline [cytosol] + proton [cytosol] + hydrogenphosphate [cytosol] | several | - | (DH44_RS05240 and DH44_RS05245 and DH44_RS05250 and DH44_RS05255) or DH44_RS10625 | -
choline transport via proton symport, reversible | Choline [extracellular space] + proton [extracellular space] <-> Choline [cytosol] + proton [cytosol] | several | - | DH44_RS06070 | -
Choline ABC transport | ATP [cytosol] + Choline sulfate [extracellular space] + Water [cytosol] -> ADP [cytosol] + Choline sulfate [cytosol] + proton [cytosol] + hydrogenphosphate [cytosol] | several | - | DH44_RS05250 and DH44_RS05240 and DH44_RS05245 and DH44_RS05255 | -
CO2 Transporter via Diffusion | Carbon dioxide [extracellular space] <-> Carbon dioxide [cytosol] | several | - | - | -
cobalt transport in/out via permease (no H+) | Co2+ [cytosol] <-> Co2+ [extracellular space] | several | - | DH44_RS04845 or DH44_RS04660 | -
L-carnitine transport via ABC system | ATP [cytosol] + L-Carnitine [extracellular space] + Water [cytosol] -> ADP [cytosol] + L-Carnitine [cytosol] + proton [cytosol] + hydrogenphosphate [cytosol] | several | - | DH44_RS05255 and DH44_RS05245 and DH44_RS05240 and DH44_RS05250 | -
Crotono-betaine ABC transport | ATP [cytosol] + crotonobetaine [extracellular space] + Water [cytosol] -> ADP [cytosol] + crotonobetaine [cytosol] + proton [cytosol] + hydrogenphosphate [cytosol] | several | - | unknown gene and DH44_RS10620 and unknown gene | -
L-cysteine reversible transport via proton symport | L-cysteine [extracellular space] + proton [extracellular space] <-> L-cysteine [cytosol] + proton [cytosol] | several | - | - | -
cytidine transport in via proton symport | Cytidine [extracellular space] + proton [extracellular space] -> Cytidine [cytosol] + proton [cytosol] | several | - | DH44_RS09410 | -
Cytidine Transport in via Sodium Symport | Cytidine [extracellular space] + Sodium [extracellular space] -> Cytidine [cytosol] + Sodium [cytosol] | several | - | DH44_RS08135 | -
diacetyl transport out via proton antiport | Diacetyl [cytosol] + proton [extracellular space] -> Diacetyl [extracellular space] + proton [cytosol] | several | - | - | -
deoxyadenosine transport in via proton symport reversible | 2-deoxyadenosine [extracellular space] + proton [extracellular space] <-> 2-deoxyadenosine [cytosol] + proton [cytosol] | several | - | DH44_RS09410 and unknown gene | -
D-Alanine Transport via Proton Symport | D-alanine [extracellular space] + proton [extracellular space] <-> D-alanine [cytosol] + proton [cytosol] | several | - | (DH44_RS05190 or DH44_RS16250) or DH44_RS14145 or ((DH44_RS05190 or DH44_RS16250) and unknown gene) | -
deoxycytidine transport in via proton symport reversible | Deoxycytidine [extracellular space] + proton [extracellular space] <-> Deoxycytidine [cytosol] + proton [cytosol] | several | - | DH44_RS09410 | -
Gemcitabine (2,2-difluorodeoxycytidine) Purine nucleoside ABC transporter | ATP [cytosol] + Gemcitabine [extracellular space] + Water [cytosol] -> ADP [cytosol] + Gemcitabine [cytosol] + proton [cytosol] + hydrogenphosphate [cytosol] | several | - | - | -
2,2-Difluorodeoxyuridine export | 2,2-Difluorodeoxyuridine [cytosol] -> 2,2-Difluorodeoxyuridine [extracellular space] | several | - | - | -
deoxyguanosine transport in via proton symport | Deoxyguanosine [extracellular space] + proton [extracellular space] -> Deoxyguanosine [cytosol] + proton [cytosol] | several | - | DH44_RS09410 | -
deoxyinosine transport in via proton symport | Deoxyinosine [extracellular space] + proton [extracellular space] -> Deoxyinosine [cytosol] + proton [cytosol] | several | - | DH44_RS09410 | -
Deoxyribose transport via ABC system | ATP [cytosol] + 2-deoxy-D-ribose [extracellular space] + Water [cytosol] -> ADP [cytosol] + 2-deoxy-D-ribose [cytosol] + proton [cytosol] + hydrogenphosphate [cytosol] | several | - | unknown genes and DH44_RS07925 | -
d_Serine transport via proton symport | proton [extracellular space] + D-serine [extracellular space] <-> proton [cytosol] + D-serine [cytosol] | several | - | DH44_RS16250 or DH44_RS05190 | -
deoxyuridine transport in via proton symport | Deoxyuridine [extracellular space] + proton [extracellular space] -> Deoxyuridine [cytosol] + proton [cytosol] | several | - | DH44_RS09410 | -
D-Lactate Transport via Proton Symport | proton [extracellular space] + D-lactate [extracellular space] <-> proton [cytosol] + D-lactate [cytosol] | several | - | - | -
ethanol reversible transport via proton symport | Ethanol [extracellular space] + proton [extracellular space] <-> Ethanol [cytosol] + proton [cytosol] | several | - | - | -
Fucose 1-phosphate transport via phosphate antiport | L-Fucose 1-phosphate [extracellular space] + 2 hydrogenphosphate [cytosol] <-> L-Fucose 1-phosphate [cytosol] + 2 hydrogenphosphate [extracellular space] | several | - | DH44_RS07640 | -
iron (II) transport via ABC system | ATP [cytosol] + Fe2+ [extracellular space] + Water [cytosol] -> ADP [cytosol] + Fe2+ [cytosol] + proton [cytosol] + hydrogenphosphate [cytosol] | several | - | DH44_RS05910 or DH44_RS05745 | -
iron (III) transport via ABC system | ATP [cytosol] + Fe3+ [extracellular space] + Water [cytosol] -> ADP [cytosol] + Fe3+ [cytosol] + proton [cytosol] + hydrogenphosphate [cytosol] | several | 3.6.3.30 | - | -
iron III transport | Fe3+ [extracellular space] -> Fe3+ [cytosol] | several | - | DH44_RS08290 and DH44_RS08285 | -
Ferrichrome transport via ABC module | ATP [cytosol] + Ferrichrome [extracellular space] + Water [cytosol] -> ADP [cytosol] + Ferrichrome [cytosol] + proton [cytosol] + hydrogenphosphate [cytosol] | several | - | ((DH44_RS10690 or DH44_RS10685) and DH44_RS10695 and DH44_RS10700) or unknown genes and DH44_RS10070 and unknown gene) or (DH44_RS03790 and DH44_RS03785) or (DH44_RS11355 or DH44_RS07155 or DH44_RS03795) | -
iron (III) dicitrate transport via ABC system | ATP [cytosol] + 2 Citrate [extracellular space] + Fe3+ [extracellular space] + Water [cytosol] -> ADP [cytosol] + 2 Citrate [cytosol] + Fe3+ [cytosol] + proton [cytosol] + hydrogenphosphate [cytosol] | several | - | DH44_RS09870 | -
formate transport in via proton symport | Formate [extracellular space] + proton [extracellular space] <-> Formate [cytosol] + proton [cytosol] | several | - | DH44_RS04980 or DH44_RS08090 | -
D-fructose transport via PEP:Pyr PTS | D-Fructose [extracellular space] + Phosphoenolpyruvate [cytosol] -> D-Fructose 1-phosphate [cytosol] + Pyruvate [cytosol] | several | - | DH44_RS10505 and DH44_RS10505 and unknown gene and DH44_RS11595 and DH44_RS10505 | -
Glucose-6-phosphate transport via phosphate antiport | D-Glucose 6-phosphate [extracellular space] + 2 hydrogenphosphate [cytosol] -> D-Glucose 6-phosphate [cytosol] + 2 hydrogenphosphate [extracellular space] | several | - | DH44_RS07640 | -
Galactitol transport via PEP:Pyr PTS | galactitol [extracellular space] + Phosphoenolpyruvate [cytosol] -> Galactitol 1-phosphate [cytosol] + Pyruvate [cytosol] | several | - | DH44_RS07795 and DH44_RS07800 and DH44_RS11595 and unknown gene and DH44_RS07790 | -
D-galactose transport via ABC system | ATP [cytosol] + D-Galactose [extracellular space] + Water [cytosol] -> ADP [cytosol] + D-Galactose [cytosol] + proton [cytosol] + hydrogenphosphate [cytosol] | several | 3.6.3.17 | - | -
D-glucosamine transport via PEP:Pyr PTS | D-Glucosamine [extracellular space] + Phosphoenolpyruvate [cytosol] -> D-Glucosamine 6-phosphate [cytosol] + Pyruvate [cytosol] | several | - | DH44_RS11595 and unknown gene | -
gbbtn[c] ABC transport | ATP [cytosol] + gamma-butyrobetaine [extracellular space] + Water [cytosol] -> ADP [cytosol] + gamma-butyrobetaine [cytosol] + proton [cytosol] + hydrogenphosphate [cytosol] | several | - | unknown gene and DH44_RS10620 and unknown gene | -
D-gluconate transport via proton symport, reversible | D-gluconate [extracellular space] + proton [extracellular space] <-> D-gluconate [cytosol] + proton [cytosol] | several | - | DH44_RS05500 | -
D-glucose transport via ABC system | ATP [cytosol] + D-glucose [extracellular space] + Water [cytosol] -> ADP [cytosol] + D-glucose [cytosol] + proton [cytosol] + hydrogenphosphate [cytosol] | several | 3.6.3.17 | DH44_RS07600 | -
D-glucose transport via PEP:Pyr PTS | D-glucose [extracellular space] + Phosphoenolpyruvate [cytosol] -> D-Glucose 6-phosphate [cytosol] + Pyruvate [cytosol] | several | - | ((DH44_RS07525 or DH44_RS05685) and (DH44_RS05685 or DH44_RS14490 or DH44_RS07525) and (DH44_RS05685 or DH44_RS07525)) or ((DH44_RS07525 or DH44_RS05685) and DH44_RS11595 and unknown gene and (DH44_RS05685 or DH44_RS07525) and (DH44_RS14490 or DH44_RS07525 or DH44_RS05685)) or (DH44_RS07770 and DH44_RS07770) | -
L-glutamine transport via ABC system | ATP [cytosol] + L-glutamine [extracellular space] + Water [cytosol] -> ADP [cytosol] + L-glutamine [cytosol] + proton [cytosol] + hydrogenphosphate [cytosol] | several | 3.6.3.21 | 931435.3.2051_25.peg or 931435.3.2600_24.peg | -
L-glutamate transport via ABC system | ATP [cytosol] + L-glutamate [extracellular space] + Water [cytosol] -> ADP [cytosol] + L-glutamate [cytosol] + proton [cytosol] + hydrogenphosphate [cytosol] | several | 3.6.3.21 | (DH44_RS14275 and unknown genes or DH44_RS17165 | -
L-glutamate transport via proton symport, reversible | L-glutamate [extracellular space] + proton [extracellular space] <-> L-glutamate [cytosol] + proton [cytosol] | several | - | DH44_RS04885 | -
Glycyl-L-asparagine transport via ABC system | ATP [cytosol] + Glycyl-L-asparagine [extracellular space] + Water [cytosol] -> ADP [cytosol] + Glycyl-L-asparagine [cytosol] + proton [cytosol] + hydrogenphosphate [cytosol] | several | - | (DH44_RS18540 or DH44_RS18570) or (DH44_RS18530 or DH44_RS18580) or (DH44_RS18575 or DH44_RS18545) or DH44_RS05345 or (DH44_RS18550 or DH44_RS18565 or DH44_RS07735 or DH44_RS18560) | -
Glycyl-L-aspartate transport via ABC system | ATP [cytosol] + Glycyl-L-aspartate [extracellular space] + Water [cytosol] -> ADP [cytosol] + Glycyl-L-aspartate [cytosol] + proton [cytosol] + hydrogenphosphate [cytosol] | several | - | (DH44_RS18570 or DH44_RS18540) or (DH44_RS18530 or DH44_RS18580) or (DH44_RS18545 or DH44_RS18575) or DH44_RS05345 or (DH44_RS18550 or DH44_RS18565 or DH44_RS18560 or DH44_RS07735) | -
Glycine betaine transport via ABC system | ATP [cytosol] + glycine betaine [extracellular space] + Water [cytosol] -> ADP [cytosol] + glycine betaine [cytosol] + proton [cytosol] + hydrogenphosphate [cytosol] | several | - | (unknown gene and DH44_RS10620 and unknown gene) or DH44_RS10620 | -
Glycine betaine transport via proton symport, reversible | glycine betaine [extracellular space] + proton [extracellular space] <-> glycine betaine [cytosol] + proton [cytosol] | several | - | DH44_RS14105 or DH44_RS03840 | -
glycerol-3-phosphate transport in via proton symport irreversible | Glycerol 3-phosphate [extracellular space] + proton [extracellular space] -> Glycerol 3-phosphate [cytosol] + proton [cytosol] | several | - | DH44_RS08255 | -
Gly-Cys ABC transporter | ATP [cytosol] + Gly-Cys [extracellular space] + Water [cytosol] -> ADP [cytosol] + Gly-Cys [cytosol] + proton [cytosol] + hydrogenphosphate [cytosol] | several | - | (DH44_RS18570 or DH44_RS18540) or (DH44_RS18530 or DH44_RS18580) or (DH44_RS18545 or DH44_RS18575) or DH44_RS05345 or (DH44_RS18565 or DH44_RS18550 or DH44_RS07735 or DH44_RS18560) | -
Glycerol Transport via Channel | Glycerol [cytosol] <-> Glycerol [extracellular space] | several | - | DH44_RS13675 | -
Glycyl-L-glutamine transport via ABC system | ATP [cytosol] + Glycyl-L-glutamine [extracellular space] + Water [cytosol] -> ADP [cytosol] + Glycyl-L-glutamine [cytosol] + proton [cytosol] + hydrogenphosphate [cytosol] | several | - | (DH44_RS18540 or DH44_RS18570) or (DH44_RS18580 or DH44_RS18530) or (DH44_RS18545 or DH44_RS18575) or DH44_RS05345 or (DH44_RS18565 or DH44_RS18550 or DH44_RS07735 or DH44_RS18560) | -
Glycyl-L-glutamate transport via ABC system | ATP [cytosol] + Glycyl-L-glutamate [extracellular space] + Water [cytosol] -> ADP [cytosol] + Glycyl-L-glutamate [cytosol] + proton [cytosol] + hydrogenphosphate [cytosol] | several | - | (DH44_RS18570 or DH44_RS18540) or (DH44_RS18580 or DH44_RS18530) or (DH44_RS18545 or DH44_RS18575) or DH44_RS05345 or (DH44_RS18550 or DH44_RS18565 or DH44_RS07735 or DH44_RS18560) | -
Transport of Glycylleucine by the Apical Pept1 Amino Acid Transporters | Glycylleucine [extracellular space] + proton [extracellular space] -> Glycylleucine [cytosol] + proton [cytosol] | several | - | (DH44_RS18570 or DH44_RS18540) or (DH44_RS18580 or DH44_RS18530) or (DH44_RS18545 or DH44_RS18575) or DH44_RS05345 or (DH44_RS18565 or DH44_RS18550 or DH44_RS18560 or DH44_RS07735) | -
Glycyl-L-methionine transport via ABC system | ATP [cytosol] + Glycyl-L-methionine [extracellular space] + Water [cytosol] -> ADP [cytosol] + Glycyl-L-methionine [cytosol] + proton [cytosol] + hydrogenphosphate [cytosol] | several | - | (DH44_RS18540 or DH44_RS18570) or (DH44_RS18530 or DH44_RS18580) or (DH44_RS18545 or DH44_RS18575) or DH44_RS05345 or (DH44_RS07735 or DH44_RS18560 or DH44_RS18565 or DH44_RS18550) | -

Subsystem: Transport, extracellular